One subsystem of Roseburia_intestinalis_L1-82_fna_assembly_RAST_fbamodel_SEED_model (hzauzqy/Exogenous-Nutrients), a genome-scale metabolic model of Roseburia intestinalis: 12 reactions and 13 genes.
The model file names no subsystems; reactions are grouped by the subsystem or pathway that their identifiers have in BiGG, VMH, KEGG or MetaCyc, so a group may be only a fragment of its pathway.

1. CDPglucose 4,6-hydro-lyase, EC 4.2.1.45
   CDP-glucose -> H2O + CDP-4-dehydro-6-deoxy-D-glucose  (cytosol_0)
   Genes: COBRAProtein246 [Roseburia_intestinalis_L1-82.fna_assembly.RAST.CDS.849]

2. N-Acetyl-D-glucosamine-6-phosphate amidohydrolase, EC 3.5.1.25
   H2O + N-Acetyl-D-glucosamine 6-phosphate <-> Acetate + D-Glucosamine phosphate  (cytosol_0)
   Genes: COBRAProtein389 [Roseburia_intestinalis_L1-82.fna_assembly.RAST.CDS.3910]

3. D glucosamine 6 phosphate aminohydrolase ketol isomerizing, EC 3.5.99.6
   H2O + D-Glucosamine phosphate -> D-fructose-6-phosphate + NH3  (cytosol_0)
   Genes: COBRAProtein557 [Roseburia_intestinalis_L1-82.fna_assembly.RAST.CDS.3911]

4. D-Glucosamine 1-phosphate 1,6-phosphomutase, EC 5.4.2.10
   D-Glucosamine1-phosphate <-> D-Glucosamine phosphate  (cytosol_0)
   Genes: COBRAProtein739 [Roseburia_intestinalis_L1-82.fna_assembly.RAST.CDS.778] or COBRAProtein738 [Roseburia_intestinalis_L1-82.fna_assembly.RAST.CDS.3603] or COBRAProtein737 [Roseburia_intestinalis_L1-82.fna_assembly.RAST.CDS.1146]

5. UDP-N-acetylmuramate:NADP+ oxidoreductase, EC 1.1.1.158, 1.3.1.98
   NADP + UDP-MurNAc <-> H+ + NADPH + UDP-N-acetylglucosamine enolpyruvate  (cytosol_0)
   Genes: COBRAProtein632 [Roseburia_intestinalis_L1-82.fna_assembly.RAST.CDS.606]

6. Acetyl-CoA:D-glucosamine-1-phosphate N-acetyltransferase, EC 2.3.1.157
   Acetyl-CoA + D-Glucosamine1-phosphate -> H+ + CoA + N-Acetyl-D-glucosamine1-phosphate  (cytosol_0)
   Genes: COBRAProtein695 [Roseburia_intestinalis_L1-82.fna_assembly.RAST.CDS.3625] and COBRAProtein694 [Roseburia_intestinalis_L1-82.fna_assembly.RAST.CDS.1892]

7. UTP:N-acetyl-alpha-D-glucosamine-1-phosphate uridylyltransferase, EC 2.7.7.23
   UTP + N-Acetyl-D-glucosamine1-phosphate -> PPi + UDP-N-acetylglucosamine  (cytosol_0)
   Genes: (COBRAProtein694 [Roseburia_intestinalis_L1-82.fna_assembly.RAST.CDS.1892] and COBRAProtein695 [Roseburia_intestinalis_L1-82.fna_assembly.RAST.CDS.3625]) or COBRAProtein758 [Roseburia_intestinalis_L1-82.fna_assembly.RAST.CDS.176]

8. Phosphoenolpyruvate UDP N acetyl D glucosamine 1 carboxyvinyl transferase, EC 2.5.1.7
   UDP-N-acetylglucosamine + Phosphoenolpyruvate -> Phosphate + UDP-N-acetylglucosamine enolpyruvate  (cytosol_0)
   Genes: COBRAProtein647 [Roseburia_intestinalis_L1-82.fna_assembly.RAST.CDS.3619]

9. UDP-N-acetyl-D-glucosamine 2-epimerase, EC 5.1.3.14
   UDP-N-acetylglucosamine -> UDP-N-acetyl-D-mannosamine  (cytosol_0)
   Genes: unknown gene

10. UDP-N-acetyl-D-glucosamine 4-epimerase, EC 5.1.3.2, 5.1.3.7
   UDP-N-acetylglucosamine -> UDP-N-acetyl-D-galactosamine  (cytosol_0)
   Genes: unknown gene

11. N acetyl D glucosamine 2 epimerase, EC 2.7.1.59, 5.1.3.8
   N-Acetyl-D-glucosamine <-> N-Acetyl-D-mannosamine  (cytosol_0)
   Genes: COBRAProtein736 [Roseburia_intestinalis_L1-82.fna_assembly.RAST.CDS.1152]

12. phosphoenolpyruvate N acetyl D mannosamine C 1 carboxyvinyltransferase phosphate hydrolysing 2 carboxy 2 oxoethyl forming, EC 2.5.1.56, 4.1.3.19
   Phosphoenolpyruvate + H2O + N-Acetyl-D-mannosamine -> Phosphate + Neu5Ac  (cytosol_0)
   Genes: COBRAProtein439 [Roseburia_intestinalis_L1-82.fna_assembly.RAST.CDS.3847]

Genes: COBRAProtein246, COBRAProtein389, COBRAProtein439, COBRAProtein557, COBRAProtein632, COBRAProtein647, COBRAProtein695, COBRAProtein694, COBRAProtein736, COBRAProtein739, COBRAProtein738, COBRAProtein737, COBRAProtein758

Subsystem: Amino sugar and nucleotide sugar metabolism